SRR9222053.asm1 (Gibbons-Lab/2021_microbiome_course_data): Transport (part 2 of 2)
Organism: an organism or community that the file does not name
168 reactions and 122 genes.
The model file names no subsystems; reactions are grouped by the subsystem or pathway that their identifiers have in BiGG, VMH, KEGG or MetaCyc, so a group may be only a fragment of its pathway.

- ATP [cytosol] + H2O [cytosol] + Maltotriose [extracellular space] => ADP [cytosol] + H+ [cytosol] + Maltotriose [cytosol] + Phosphate [cytosol]. Maltotriose transport via ABC system (EC 3.6.3), encoded by k141_295_68 or (k141_295_68 and k141_295_69) or (k141_295_68 and k141_295_69 and k141_484_16).
- ATP [cytosol] + H2O [cytosol] + Maltose [extracellular space] => ADP [cytosol] + H+ [cytosol] + Maltose [cytosol] + Phosphate [cytosol]. Maltose transport via ABC system (EC 3.6.3.19), encoded by k141_295_68 or k141_484_16 or k141_672_76 or (k141_295_68 and k141_295_69) or (k141_484_16 and k141_672_76) or (k141_554_52 and k141_554_53) or (k141_295_68 and k141_295_69 and k141_295_70).
- Maltose [extracellular space] + Phosphoenolpyruvate [cytosol] => Maltose 6'-phosphate [cytosol] + Pyruvate [cytosol]. Maltose transport via PEP:Pyr PTS, encoded by (k141_693_86 and k141_693_87) or (k141_568_68 and k141_693_86 and k141_693_87).
- D-Malate [extracellular space] <=> D-Malate [cytosol]. D-Malate transport (transport mechanism unknown - evidence from biolog data), no gene assigned.
- D-Mannose [extracellular space] + Phosphoenolpyruvate [cytosol] => D-Mannose 6-phosphate [cytosol] + Pyruvate [cytosol]. D-mannose transport via PEP:Pyr PTS, encoded by k141_554_22 or k141_76_17 or k141_76_19 or (k141_564_100 and k141_564_101) or (k141_564_100 and k141_76_19) or (k141_195_29 and k141_564_102 and k141_76_17) or (k141_554_22 and k141_693_86 and k141_693_87) or (k141_693_86 and k141_693_87 and k141_76_17) or (k141_693_86 and k141_693_87 and k141_76_18) or (k141_693_86 and k141_693_87 and k141_76_19) or (k141_554_22 and k141_568_68 and k141_693_86 and k141_693_87).
- ATP [cytosol] + H2O [cytosol] + Melibiose [extracellular space] => ADP [cytosol] + H+ [cytosol] + Melibiose [cytosol] + Phosphate [cytosol]. Melibiose transport via ABC system (import), encoded by k141_295_68 and k141_295_69.
- ATP [cytosol] + H2O [cytosol] + D-Methionine [extracellular space] => ADP [cytosol] + H+ [cytosol] + D-Methionine [cytosol] + Phosphate [cytosol]. D-methionine transport via ABC system, encoded by (k141_568_92 and k141_568_93) or (k141_568_92 and k141_568_93 and k141_568_95) or (k141_193_34 and k141_564_42 and k141_564_43 and k141_564_45 and k141_568_96).
- ATP [cytosol] + H2O [cytosol] + L-Methionine Sulfoxide [extracellular space] => ADP [cytosol] + H+ [cytosol] + L-Methionine Sulfoxide [cytosol] + Phosphate [cytosol]. L-Methionine S-oxide transport via ABC system, encoded by k141_568_92 and k141_568_95.
- ATP [cytosol] + H2O [cytosol] + L-methionine-R-sulfoxide [extracellular space] => ADP [cytosol] + H+ [cytosol] + L-methionine-R-sulfoxide [cytosol] + Phosphate [cytosol]. L-Methionine R-oxide transport via ABC system, encoded by k141_568_92 and k141_568_95.
- ATP [cytosol] + H2O [cytosol] + L methionine R oxide [extracellular space] => ADP [cytosol] + H+ [cytosol] + L methionine R oxide [cytosol] + Phosphate [cytosol]. L methionine R oxide transport via ABC system, encoded by (k141_568_92 and k141_568_93) or (k141_193_34 and k141_564_42 and k141_564_43 and k141_564_45 and k141_568_96).
- ATP [cytosol] + H2O [cytosol] + L Methionine S oxide [extracellular space] => ADP [cytosol] + H+ [cytosol] + L Methionine S oxide [cytosol] + Phosphate [cytosol]. L methionine S oxide transport via ABC system, encoded by (k141_568_92 and k141_568_93) or (k141_193_34 and k141_564_42 and k141_564_43 and k141_564_45 and k141_568_96).
- ATP [cytosol] + H2O [cytosol] + L-Methionine [extracellular space] => ADP [cytosol] + H+ [cytosol] + L-Methionine [cytosol] + Phosphate [cytosol]. L-methionine transport via ABC system, encoded by k141_193_34 or k141_332_23 or k141_564_42 or k141_568_92 or k141_672_196 or k141_672_197 or (k141_568_92 and k141_568_93) or (k141_568_92 and k141_568_93 and k141_568_95) or (k141_193_34 and k141_564_42 and k141_564_43 and k141_564_45 and k141_568_96).
- D-Mannitol [extracellular space] + Phosphoenolpyruvate [cytosol] => D-Mannitol 1-phosphate [cytosol] + Pyruvate [cytosol]. Mannitol transport via PEP:Pyr PTS, encoded by k141_693_86 and k141_693_87.
- ATP [cytosol] + H2O [cytosol] + Methanesulfonate [extracellular space] => ADP [cytosol] + H+ [cytosol] + Methanesulfonate [cytosol] + Phosphate [cytosol]. Methanesulfonate transport via ABC system, encoded by k141_672_68.
- Potassium [periplasm] + Sodium [periplasm] => Potassium [cytosol] + Sodium [cytosol]. Potassium/sodium symport system (periplasm), encoded by k141_177_38.
- H+ [extracellular space] + Nitrite [extracellular space] => H+ [cytosol] + Nitrite [cytosol]. Nitrite transport in via proton symport, reversible, encoded by k141_554_6.
- H+ [extracellular space] + L-Phenylalanine [extracellular space] => H+ [cytosol] + L-Phenylalanine [cytosol]. L phenylalanine reversible transport via proton symport, encoded by k141_76_46.
- ATP [cytosol] + H2O [cytosol] + Phosphate [extracellular space] => ADP [cytosol] + H+ [cytosol] + 2 Phosphate [cytosol]. Phosphate transport via ABC system (EC 3.6.3.27), encoded by k141_693_147 or k141_693_148 or k141_693_149 or k141_693_150 or k141_693_151 or (k141_693_149 and k141_693_151) or (k141_693_148 and k141_693_149 and k141_693_151) or (k141_693_147 and k141_693_148 and k141_693_149 and k141_693_150) or (k141_693_147 and k141_693_148 and k141_693_149 and k141_693_151) or (k141_693_147 and k141_693_148 and k141_693_149 and k141_693_150 and k141_693_151).
- 3 Sodium [extracellular space] + Phosphate [extracellular space] => 3 Sodium [cytosol] + Phosphate [cytosol]. Phosphate transport in/out via three Na+ symporter, encoded by k141_76_38.
- Propanoyl phosphate [extracellular space] <=> Propanoyl phosphate [cytosol]. Propanoyl phosphate transport (transport mechanism unknown - evidence from biolog data), no gene assigned.
- ATP [cytosol] + H2O [cytosol] + Diphosphate [extracellular space] => ADP [cytosol] + H+ [cytosol] + Phosphate [cytosol] + Diphosphate [cytosol]. Diphosphate transport in via ABC system, encoded by k141_693_147 and k141_693_148 and k141_693_149 and k141_693_150 and k141_693_151.
- ATP [cytosol] + H2O [cytosol] + Proline-histidine-glutamine tripeptide [extracellular space] => ADP [cytosol] + H+ [cytosol] + Phosphate [cytosol] + Proline-histidine-glutamine tripeptide [cytosol]. Tripeptide Opp3 transport, encoded by k141_395_21 and k141_395_22 and k141_395_23 and k141_564_59.
- ATP [cytosol] + H2O [cytosol] + L-Proline [extracellular space] => ADP [cytosol] + H+ [cytosol] + Phosphate [cytosol] + L-Proline [cytosol]. L-proline transport via ABC system, encoded by k141_193_34 or k141_295_30 or k141_332_23 or k141_554_16 or k141_564_42 or k141_672_196 or k141_672_197 or (k141_564_53 and k141_564_54).
- H+ [extracellular space] + O-Phospho-L-serine [extracellular space] => H+ [cytosol] + O-Phospho-L-serine [cytosol]. O Phospho L serine transport in via proton symport, no gene assigned.
- ATP [cytosol] + H2O [cytosol] + Putrescine [extracellular space] => ADP [cytosol] + H+ [cytosol] + Phosphate [cytosol] + Putrescine [cytosol]. Putrescine transport via ABC system (EC 3.6.3.31), encoded by k141_295_48 or k141_672_115 or (k141_672_115 and k141_672_118) or (k141_672_115 and k141_672_116 and k141_672_118) or (k141_672_115 and k141_672_117 and k141_672_118) or (k141_672_115 and k141_672_116 and k141_672_117 and k141_672_118).
- Quinate [extracellular space] <=> Quinate [cytosol]. Quinate transport (transport mechanism unknown - evidence from biolog data), no gene assigned.
- H+ [extracellular space] + Riboflavin C17H20N4O6 [extracellular space] => H+ [cytosol] + Riboflavin C17H20N4O6 [cytosol]. Riboflavin transport in via proton symport, encoded by k141_295_30 and k141_295_31 and k141_295_32.
- L-Rhamnose [extracellular space] <=> L-Rhamnose [cytosol]. L-Rhamnose transport (transport mechanism unknown - evidence from biolog data), no gene assigned.
- ATP [cytosol] + H2O [cytosol] + L-Rhamnose [extracellular space] => ADP [cytosol] + H+ [cytosol] + Phosphate [cytosol] + L-Rhamnose [cytosol]. L-rhamnose transport (ATP-dependent), encoded by k141_395_22 and k141_395_23.
- Phosphoenolpyruvate [cytosol] + Salicin [extracellular space] => Pyruvate [cytosol] + Salicin 6-phosphate [cytosol]. Salicin transport via PEP:Pyr PTS, encoded by k141_693_87 or (k141_693_86 and k141_693_87) or (k141_177_2 and k141_693_86 and k141_693_87).
- Salicylate [extracellular space] <=> Salicylate [cytosol]. SALCt, no gene assigned.
- ATP [cytosol] + H2O [cytosol] + Serine-glutamine-glycine tripeptide [extracellular space] => ADP [cytosol] + H+ [cytosol] + Phosphate [cytosol] + Serine-glutamine-glycine tripeptide [cytosol]. Tripeptide transport, encoded by k141_395_21 and k141_395_22 and k141_395_23 and k141_564_59.
- ATP [cytosol] + H2O [cytosol] + L-Serine [periplasm] => ADP [cytosol] + H+ [cytosol] + Phosphate [cytosol] + L-Serine [cytosol]. L-serine transport via ABC system (periplasm), encoded by k141_568_1 and k141_568_2 and k141_568_3 and k141_568_4.
- H+ [extracellular space] + L-Serine [extracellular space] => H+ [cytosol] + L-Serine [cytosol]. L serine reversible transport via proton symport, encoded by k141_76_46.
- ATP [cytosol] + H2O [cytosol] + Iron bound extracellular staphyloferrin B [extracellular space] => ADP [cytosol] + Fe2+ [cytosol] + H+ [cytosol] + Phosphate [cytosol] + Staphyloferrin B [cytosol]. Siderophore Mediated Iron Acquisition: Staphyloferrin A transport via ABC, encoded by k141_564_63.
- Staphyloferrin B [cytosol] => Staphyloferrin B [extracellular space]. STFRNBt, encoded by k141_177_203.
- ATP [cytosol] + H2O [cytosol] + Iron bound extracellular staphyloferrin A [extracellular space] => ADP [cytosol] + Fe2+ [cytosol] + H+ [cytosol] + Phosphate [cytosol] + Staphyloferrin A [cytosol]. Siderophore Mediated Iron Acquisition: Staphyloferrin B transport via ABC, encoded by k141_564_63.
- ATP [cytosol] + H2O [cytosol] + Staphyloferrin A [cytosol] => ADP [cytosol] + H+ [cytosol] + Phosphate [cytosol] + Staphyloferrin A [extracellular space]. Siderophore Mediated Iron Acquisition: Staphyloferrin A export, encoded by k141_564_63.
- ATP [cytosol] + H2O [cytosol] + Spermidine [extracellular space] => ADP [cytosol] + H+ [cytosol] + Phosphate [cytosol] + Spermidine [cytosol]. Spermidine transport via ABC system (EC 3.6.3.31), encoded by k141_672_115 or (k141_672_115 and k141_672_118) or (k141_672_115 and k141_672_117 and k141_672_118) or (k141_672_115 and k141_672_116 and k141_672_117 and k141_672_118).
- ATP [cytosol] + H2O [cytosol] + Sucrose [periplasm] => ADP [cytosol] + H+ [cytosol] + Phosphate [cytosol] + Sucrose [cytosol]. Sucrose ABC transporter (periplasm), encoded by k141_47_1 and k141_484_16 and k141_554_52.
- Phosphoenolpyruvate [cytosol] + Sucrose [extracellular space] => Pyruvate [cytosol] + Sucrose 6-phosphate [cytosol]. Sucrose transport via PEP:Pyr PTS, encoded by k141_177_2 or (k141_693_86 and k141_693_87) or (k141_177_2 and k141_693_86 and k141_693_87).
- ATP [cytosol] + H2O [cytosol] + Sulfate [extracellular space] => ADP [cytosol] + H+ [cytosol] + Phosphate [cytosol] + Sulfate [cytosol]. Sulfate transport via ABC system (EC 3.6.3.25), encoded by k141_251_7 or k141_295_30 or k141_564_196 or k141_564_54 or k141_568_23.
- Sulfur [extracellular space] <=> Sulfur [cytosol]. Sulfur diffusion, spontaneous (no gene).
- Succinate [cytosol] + L-tartrate [extracellular space] <=> Succinate [extracellular space] + L-tartrate [cytosol]. Tartrate/succinate antiporter, no gene assigned.
- ATP [cytosol] + H2O [cytosol] + Thiamin [extracellular space] => ADP [cytosol] + H+ [cytosol] + Phosphate [cytosol] + Thiamin [cytosol]. Thiamine transport via ABC system, encoded by k141_568_82 or (k141_568_81 and k141_568_82).
- H+ [extracellular space] + L-Threonine [extracellular space] => H+ [cytosol] + L-Threonine [cytosol]. L threonine reversible transport via proton symport, encoded by k141_76_46.
- ATP [cytosol] + H2O [cytosol] + Trehalose [extracellular space] => ADP [cytosol] + H+ [cytosol] + Phosphate [cytosol] + Trehalose [cytosol]. Trehalose  transport via ABC system, encoded by k141_295_68 or k141_484_16.
- Phosphoenolpyruvate [cytosol] + Trehalose [extracellular space] => Pyruvate [cytosol] + Alpha,alpha'-Trehalose 6-phosphate [cytosol]. Trehalose transport via PEP:Pyr PTS (EC 2.7.1.69), encoded by k141_568_68 or (k141_177_2 and k141_693_86 and k141_693_87).
- H+ [extracellular space] + L-Tryptophan [extracellular space] => H+ [cytosol] + L-Tryptophan [cytosol]. L tryptophan reversible transport via proton symport, encoded by k141_76_46.
- ATP [cytosol] + H2O [cytosol] + Thiosulfate [extracellular space] => ADP [cytosol] + H+ [cytosol] + Phosphate [cytosol] + Thiosulfate [cytosol]. Thiosulfate transport via ABC system (EC 3.6.3.25), encoded by k141_251_7 or k141_295_30 or k141_568_23.
- H+ [extracellular space] + L-Tyrosine [extracellular space] => H+ [cytosol] + L-Tyrosine [cytosol]. L tyrosine reversible transport via proton symport, encoded by k141_76_46.
- H+ [extracellular space] + Urate [extracellular space] => H+ [cytosol] + Urate [cytosol]. Urate permease, encoded by k141_665_77.
- H+ [extracellular space] + Uracil [extracellular space] => H+ [cytosol] + Uracil [cytosol]. Uracil transport in via proton symport, encoded by k141_149_49 or k141_665_77.
- ATP [cytosol] + H2O [cytosol] + L-Valine [extracellular space] => ADP [cytosol] + H+ [cytosol] + Phosphate [cytosol] + L-Valine [cytosol]. L-valine transport via ABC system, encoded by k141_193_34 or k141_332_23 or k141_564_42 or k141_672_196 or k141_672_197 or (k141_568_1 and k141_568_2 and k141_568_3 and k141_568_4).
- H+ [extracellular space] + L-Valine [extracellular space] => H+ [cytosol] + L-Valine [cytosol]. L valine reversible transport via proton symport, encoded by k141_665_57 or k141_693_17.
- H+ [extracellular space] + Xanthine [extracellular space] => H+ [cytosol] + Xanthine [cytosol]. Xanthine transport in via proton symport, encoded by k141_149_49 or k141_665_77.
- ATP [cytosol] + H2O [cytosol] + Xylotriose [extracellular space] => ADP [cytosol] + H+ [cytosol] + Phosphate [cytosol] + Xylotriose [cytosol]. Xylotriose ABC transport, encoded by k141_693_106.
- ATP [cytosol] + H2O [cytosol] + Xylobiose [extracellular space] => ADP [cytosol] + H+ [cytosol] + Phosphate [cytosol] + Xylobiose [cytosol]. Xylobiose ABC transport, encoded by k141_693_106.
- ATP [cytosol] + H2O [cytosol] + D-Xylose [extracellular space] => ADP [cytosol] + H+ [cytosol] + Phosphate [cytosol] + D-Xylose [cytosol]. D-xylose transport via ABC system, encoded by k141_693_106 or (k141_395_22 and k141_395_23) or (k141_568_24 and k141_672_175).
- H+ [extracellular space] + D-Xylose [extracellular space] => H+ [cytosol] + D-Xylose [cytosol]. D-xylose transport in via proton symport, encoded by k141_693_108.
- ATP [cytosol] + H2O [cytosol] + Zinc [extracellular space] => ADP [cytosol] + H+ [cytosol] + Phosphate [cytosol] + Zinc [cytosol]. Zinc transport via ABC system (EC 3.6.3.5), encoded by k141_251_7 or k141_564_63 or (k141_564_215 and k141_564_216) or (k141_564_214 and k141_564_215 and k141_564_216) or (k141_564_214 and k141_564_215 and k141_564_63).
- Folate [extracellular space] => Folate [cytosol]. Facilitated diffusion, encoded by k141_295_30 and k141_295_31 and k141_295_32.
- R Acetoin [extracellular space] + ATP [cytosol] + H2O [cytosol] => R Acetoin [cytosol] + ADP [cytosol] + H+ [cytosol] + Phosphate [cytosol]. Acetoin transport via ABC system, encoded by k141_332_4 or (k141_177_60 and k141_332_4 and k141_332_5).
- R Acetoin [cytosol] + ATP [cytosol] + H2O [cytosol] => R Acetoin [extracellular space] + ADP [cytosol] + H+ [cytosol] + Phosphate [cytosol]. Acetoin efflux  via ABC system, encoded by k141_177_60 and k141_332_4 and k141_332_5.
- ATP [cytosol] + Choline [extracellular space] + H2O [cytosol] => ADP [cytosol] + Choline [cytosol] + H+ [cytosol] + Phosphate [cytosol]. Choline transport via ABC system, encoded by k141_564_53 and k141_564_54.
- ATP [cytosol] + Choline [cytosol] + H2O [cytosol] => ADP [cytosol] + Choline [extracellular space] + H+ [cytosol] + Phosphate [cytosol]. T00114b, encoded by k141_564_53 and k141_564_54.
- Co2+ [cytosol] <=> Co2+ [extracellular space]. Cobalt (Co+2) transport via diffusion (extracellular to cytoplasm), encoded by k141_177_12 or k141_693_136.
- ATP [cytosol] + Co2+ [extracellular space] + H2O [cytosol] => ADP [cytosol] + Co2+ [cytosol] + H+ [cytosol] + Phosphate [cytosol]. Cobalt transport via ABC system, encoded by k141_177_53 or k141_251_7 or k141_295_31 or (k141_295_30 and k141_295_31 and k141_295_32).
- ATP [cytosol] + Copper [extracellular space] + H2O [cytosol] => ADP [cytosol] + Copper [cytosol] + H+ [cytosol] + Phosphate [cytosol]. Copper transport via ABC system (EC 3.6.3.4), encoded by k141_177_68.
- ATP [cytosol] + Copper [cytosol] + H2O [cytosol] => ADP [cytosol] + Copper [extracellular space] + H+ [cytosol] + Phosphate [cytosol]. Copper export via ATPase (EC 3.6.3.4), encoded by k141_177_68.
- ATP [cytosol] + H2O [cytosol] + Magnesium [extracellular space] => ADP [cytosol] + H+ [cytosol] + Magnesium [cytosol] + Phosphate [cytosol]. Magnesium transport via ABC system (EC 3.6.3.2), encoded by k141_177_12 or k141_568_9.
- Magnesium [cytosol] <=> Magnesium [extracellular space]. Magnesium transport in/out via permease (no H+), encoded by k141_177_12 or k141_693_136.
- ATP [cytosol] + H2O [cytosol] + Manganese [extracellular space] => ADP [cytosol] + H+ [cytosol] + Manganese [cytosol] + Phosphate [cytosol]. Manganese transport via ABC system (EC 3.6.3.35), encoded by k141_177_11 or k141_564_63 or (k141_564_63 and k141_564_64) or (k141_564_63 and k141_564_64 and k141_564_65).
- ATP [cytosol] + H2O [cytosol] + Manganese [cytosol] => ADP [cytosol] + H+ [cytosol] + Manganese [extracellular space] + Phosphate [cytosol]. T0034b (EC 3.6.3.35), encoded by k141_564_64.
- H+ [extracellular space] + Manganese [extracellular space] => H+ [cytosol] + Manganese [cytosol]. Manganese transport in via proton symport, encoded by k141_256_45.
- 2 H+ [extracellular space] + Manganese [cytosol] => 2 H+ [cytosol] + Manganese [extracellular space]. Mn2t, encoded by k141_256_45.
- ATP [cytosol] + H2O [cytosol] + Molybdate [extracellular space] => ADP [cytosol] + H+ [cytosol] + Molybdate [cytosol] + Phosphate [cytosol]. Molybdate transport via ABC system (EC 3.6.3.29), encoded by k141_122_37 or k141_251_7 or k141_568_23 or k141_693_149.
- ATP [cytosol] + H2O [cytosol] + Molybdate [cytosol] => ADP [cytosol] + H+ [cytosol] + Molybdate [extracellular space] + Phosphate [cytosol]. T06232b (EC 3.6.3.29), encoded by k141_122_37.
- ATP [cytosol] + H2O [cytosol] + Nickel [extracellular space] => ADP [cytosol] + H+ [cytosol] + Nickel [cytosol] + Phosphate [cytosol]. Nickel transport via ABC system (EC 3.6.3.24), encoded by k141_251_7 or k141_395_20 or k141_568_93.
- Nickel [cytosol] <=> Nickel [extracellular space]. Nickel transport in/out via permease(noH+), no gene assigned.
- ATP [cytosol] + H2O [cytosol] + D-Ribose [extracellular space] => ADP [cytosol] + H+ [cytosol] + Phosphate [cytosol] + D-Ribose [cytosol]. D-ribose transport via ABC system (EC 3.6.3.17), encoded by k141_484_16 or k141_672_175 or (k141_484_16 and k141_672_76) or (k141_554_52 and k141_554_53).
- ATP [cytosol] + H2O [cytosol] + D-Ribose [cytosol] => ADP [cytosol] + H+ [cytosol] + Phosphate [cytosol] + D-Ribose [extracellular space]. D ribose transport out via ABC system, encoded by k141_672_175.